Tyrosine metabolism - Xylella fastidiosa Temecula1
KEGG pathway xft00350
Organism: Xylella fastidiosa Temecula1 (Prokaryotes > Bacteria > other Gammaproteobacteria > Xylella)
The steps and any description are KEGG's general ones. This genome's genes are matched to them by orthology.
Class: Metabolism > Amino acid metabolism

## Reactions
- L-Tyrosine <=> 3-(4-Hydroxyphenyl)pyruvate. L-Tyrosine + 2-Oxoglutarate <=> 3-(4-Hydroxyphenyl)pyruvate + L-Glutamate (R00734, EC 2.6.1.57, 2.6.1.9). Catalysed by histidinol-phosphate aminotransferase: hisC (PD_1266); aromatic-amino-acid transaminase: tyrB (PD_0026).
